AGORA2 Paenisporosarcina sp HGH0030: Heme synthesis
Organism: Paenisporosarcina sp HGH0030
10 reactions and 10 genes.
Reactions are grouped by the subsystem they have in other AGORA2 strains.

1. glutamate-1-semialdehyde aminotransferase (G1SAT), EC 5.4.3.8
   L-Glutamate 1-semialdehyde ⇌ 5-Amino-4-oxopentanoate  (cytoplasm)
   Genes: HMPREF1210_RS01225 or HMPREF1210_RS13385
   MetaNetX MNXR2422

2. Porphobilinogen Synthase (PPBNGS), EC 4.2.1.24
   2 5-Amino-4-oxopentanoate → 2 H2O + H+ + Porphobilinogen  (cytoplasm)
   Genes: HMPREF1210_RS01220
   Rhea 24067; KEGG R00036; MetaNetX MNXR103095

3. Hydroxymethylbilane Synthase (HMBS), EC 2.5.1.61, 4.3.1.8
   H2O + 4 Porphobilinogen → Hydroxymethylbilane + 4 Ammonium  (cytoplasm)
   Genes: HMPREF1210_RS01210
   Rhea 13188; KEGG R00084; MetaNetX MNXR100658

4. Uroporphyrinogen-Iii Synthase (UPP3S), EC 4.2.1.75
   Hydroxymethylbilane → H2O + Uroporphyrinogen III  (cytoplasm)
   Genes: HMPREF1210_RS01215
   KEGG R03165; MetaNetX MNXR105139

5. Uroporphyrinogen Decarboxylase (Uroporphyrinogen Iii) (UPPDC1), EC 4.1.1.37
   4 H+ + Uroporphyrinogen III → 4 CO2 + Coproporphyrinogen III  (cytoplasm)
   Genes: HMPREF1210_RS12945
   KEGG R03197; MetaNetX MNXR105140

6. Coproporphyrinogen Oxidase (O2 Required) (CPPPGO), EC 1.3.3.3
   Coproporphyrinogen III + 2 H+ + O2 → 2 CO2 + 2 H2O + Protoporphyrinogen IX  (cytoplasm)
   Genes: HMPREF1210_RS01775
   Rhea 18260; KEGG R03220; MetaNetX MNXR96880

7. protoporphyrin hydrolase (PPPH), EC 1.3.3.4
   3 O2 + 2 Protoporphyrinogen IX → 6 H2O + 2 Protoporphyrin  (cytoplasm)
   Genes: HMPREF1210_RS12935
   MetaNetX MNXR69777

8. Ferrochelatase, Cytosol (FCLTc)
   Fe2+ + Protoporphyrin → 2 H+ + Protoheme  (cytoplasm)
   Genes: HMPREF1210_RS12940
   MetaNetX MNXR70157

9. Heme O synthase (HEMEOS), EC 2.5.1.-
   Farnesyl diphosphate + H2O + Protoheme → Heme O + Diphosphate  (cytoplasm)
   Genes: HMPREF1210_RS06380
   MetaNetX MNXR83103

10. uroporphyrinogen decarboxylase (uroporphyrinogen I) (UPPDC2b), EC 4.1.1.37
   UroporphyrinogenI + 4 H+ → 4 CO2 + Coproporphyrinogen I  (cytoplasm)
   Genes: HMPREF1210_RS12945
   MetaNetX MNXR5289